Phenylalanine, tyrosine and tryptophan biosynthesis - Heyndrickxia coagulans DSM 1 = ATCC 7050
KEGG pathway bcoa00400
Organism: Heyndrickxia coagulans DSM 1 = ATCC 7050 (Prokaryotes > Bacteria > Bacilli > Heyndrickxia)
The steps and any description are KEGG's general ones. This genome's genes are matched to them by orthology.
Class: Metabolism > Amino acid metabolism

Shikimate pathway, phosphoenolpyruvate + erythrose-4P => chorismate (module M00022, complete in this genome)
Step 1: Phosphoenolpyruvate + D-Erythrose 4-phosphate => 2-Dehydro-3-deoxy-D-arabino-heptonate 7-phosphate. Phosphoenolpyruvate + D-Erythrose 4-phosphate + H2O <=> 2-Dehydro-3-deoxy-D-arabino-heptonate 7-phosphate + Orthophosphate (R01826, EC 2.5.1.54). Catalysed by 3-deoxy-7-phosphoheptulonate synthase / chorismate mutase: aroA (BF29_1102).
Step 2: 2-Dehydro-3-deoxy-D-arabino-heptonate 7-phosphate => 3-Dehydroquinate. 2-Dehydro-3-deoxy-D-arabino-heptonate 7-phosphate <=> 3-Dehydroquinate + Orthophosphate (R03083, EC 4.2.3.4). Catalysed by 3-dehydroquinate synthase: aroB (BF29_604).
Step 3: 3-Dehydroquinate <=> 3-Dehydroshikimate. 3-Dehydroquinate <=> 3-Dehydroshikimate + H2O (R03084, EC 4.2.1.10). Catalysed by 3-dehydroquinate dehydratase II: aroQ (BF29_724).
Step 4: 3-Dehydroshikimate <=> Shikimate. Shikimate + NADP+ <=> 3-Dehydroshikimate + NADPH + H+ (R02413, EC 1.1.1.25). Catalysed by shikimate dehydrogenase: aroE (BF29_820).
Step 5: Shikimate => Shikimate 3-phosphate. ATP + Shikimate <=> ADP + Shikimate 3-phosphate (R02412, EC 2.7.1.71). Catalysed by shikimate kinase: BF29_741.
Step 6: Shikimate 3-phosphate <=> 5-O-(1-Carboxyvinyl)-3-phosphoshikimate. Phosphoenolpyruvate + Shikimate 3-phosphate <=> Orthophosphate + 5-O-(1-Carboxyvinyl)-3-phosphoshikimate (R03460, EC 2.5.1.19). Catalysed by 3-phosphoshikimate 1-carboxyvinyltransferase: aroA (BF29_600).
Step 7: 5-O-(1-Carboxyvinyl)-3-phosphoshikimate => Chorismate. 5-O-(1-Carboxyvinyl)-3-phosphoshikimate <=> Chorismate + Orthophosphate (R01714, EC 4.2.3.5). Catalysed by chorismate synthase: aroC (BF29_605).

Tryptophan biosynthesis, chorismate => tryptophan (module M00023, complete in this genome)
Step 1: Chorismate => Anthranilate. Chorismate + Ammonia <=> Anthranilate + Pyruvate + H2O (R00985, EC 4.1.3.27). Catalysed by anthranilate synthase component I: trpE (BF29_1493); anthranilate synthase component II: BF29_1492. Alternatively: Chorismate + L-Glutamine <=> Anthranilate + Pyruvate + L-Glutamate (R00986, EC 4.1.3.27). Catalysed by anthranilate synthase component I: trpE; anthranilate synthase component II: BF29_1492.
Step 2: Anthranilate <=> N-(5-Phospho-D-ribosyl)anthranilate. N-(5-Phospho-D-ribosyl)anthranilate + Diphosphate <=> Anthranilate + 5-Phospho-alpha-D-ribose 1-diphosphate (R01073, EC 2.4.2.18). Catalysed by anthranilate phosphoribosyltransferase: trpD (BF29_1491).
Step 3: N-(5-Phospho-D-ribosyl)anthranilate <=> 1-(2-Carboxyphenylamino)-1-deoxy-D-ribulose 5-phosphate (R03509, EC 5.3.1.24). Catalysed by indole-3-glycerol phosphate synthase / phosphoribosylanthranilate isomerase: BF29_1490.
Step 4: 1-(2-Carboxyphenylamino)-1-deoxy-D-ribulose 5-phosphate <=> Indoleglycerol phosphate. 1-(2-Carboxyphenylamino)-1-deoxy-D-ribulose 5-phosphate <=> Indoleglycerol phosphate + CO2 + H2O (R03508, EC 4.1.1.48). Catalysed by indole-3-glycerol phosphate synthase / phosphoribosylanthranilate isomerase: BF29_1490.
Step 5: Indoleglycerol phosphate <=> L-Tryptophan. L-Serine + Indoleglycerol phosphate <=> L-Tryptophan + D-Glyceraldehyde 3-phosphate + H2O (R02722, EC 4.2.1.20). Catalysed by tryptophan synthase alpha chain: trpA (BF29_1487); tryptophan synthase beta chain: trpB (BF29_1489).

Phenylalanine biosynthesis, chorismate => phenylpyruvate => phenylalanine (module M00024, partly present)
Step 1: Chorismate <=> Prephenate (R01715, EC 5.4.99.5). Catalysed by chorismate mutase: aroH (BF29_603); chorismate mutase: BF29_919; 3-deoxy-7-phosphoheptulonate synthase / chorismate mutase: aroA.
Step 2: Prephenate => Phenylpyruvate. Prephenate <=> Phenylpyruvate + H2O + CO2 (R01373, EC 4.2.1.51). Catalysed by prephenate dehydratase: BF29_918.
Step 3: Phenylpyruvate <=> L-Phenylalanine. L-Phenylalanine + 2-Oxoglutarate <=> Phenylpyruvate + L-Glutamate (R00694, EC 2.6.1.1, 2.6.1.9). Catalysed by aspartate aminotransferase: BF29_577; histidinol-phosphate aminotransferase: hisC (BF29_602); aspartate aminotransferase: BF29_3111.

Tyrosine biosynthesis, chorismate => HPP => tyrosine (module M00025, partly present)
Step 1: Chorismate <=> Prephenate. Reaction R01715 (aroH, BF29_919, aroA), as in step 1 of module M00024.
Step 2: Prephenate <=> 3-(4-Hydroxyphenyl)pyruvate. Prephenate + NAD+ <=> 3-(4-Hydroxyphenyl)pyruvate + CO2 + NADH + H+ (R01728, EC 1.3.1.12). Catalysed by prephenate dehydrogenase: BF29_601.
Step 3: 3-(4-Hydroxyphenyl)pyruvate <=> L-Tyrosine. L-Tyrosine + 2-Oxoglutarate <=> 3-(4-Hydroxyphenyl)pyruvate + L-Glutamate (R00734, EC 2.6.1.1, 2.6.1.9). Catalysed by aspartate aminotransferase: BF29_577; histidinol-phosphate aminotransferase: hisC; aspartate aminotransferase: BF29_3111.

Further reactions
L-Arogenate => L-Phenylalanine. L-Arogenate <=> L-Phenylalanine + H2O + CO2 (R00691, EC 4.2.1.51). Catalysed by prephenate dehydratase: BF29_918.
Indoleglycerol phosphate <=> Indole. Indoleglycerol phosphate <=> Indole + D-Glyceraldehyde 3-phosphate (R02340, EC 4.2.1.20). Catalysed by tryptophan synthase alpha chain: trpA; tryptophan synthase beta chain: trpB.
Indole => L-Tryptophan. L-Serine + Indole <=> L-Tryptophan + H2O (R00674, EC 4.2.1.20). Catalysed by tryptophan synthase alpha chain: trpA; tryptophan synthase beta chain: trpB.

Modules complete in this genome
Shikimate pathway, phosphoenolpyruvate + erythrose-4P => chorismate (M00022)
Tryptophan biosynthesis, chorismate => tryptophan (M00023)
